Amino sugar and nucleotide sugar metabolism in Lactiplantibacillus plantarum
Subsystem of Lactobacillus plantarum strain Nizo3893 (Tjmoutinho/Lactobacillus), a genome-scale metabolic model of Lactiplantibacillus plantarum. It holds 14 reactions and 16 genes.
The model file names no subsystems; reactions are grouped by the subsystem or pathway that their identifiers have in BiGG, VMH, KEGG or MetaCyc, so a group may be only a fragment of its pathway.

1. CDP-3,6-dideoxy-D-glucose 2-epimerase (rxn02975_c), EC 5.1.3.10
   CDPparatose <-> CDPtyvelose  (cytosol)
   Genes: 1590_._224_._peg_._341

2. N-Acetyl-D-glucosamine-6-phosphate amidohydrolase (rxn01484_c), EC 3.5.1.25
   H2O + N-Acetyl-D-glucosamine 6-phosphate <-> Acetate + D-Glucosamine phosphate  (cytosol)
   Genes: 1590_._224_._peg_._1114

3. D-glucosamine-6-phosphate aminohydrolase (ketol isomerizing) (rxn00552_c), EC 3.5.99.6
   H2O + D-Glucosamine phosphate -> NH3 + D-fructose-6-phosphate  (cytosol)
   Genes: 1590_._224_._peg_._2030

4. D-Glucosamine 1-phosphate 1,6-phosphomutase (rxn01485_c), EC 5.4.2.10
   D-Glucosamine1-phosphate <-> D-Glucosamine phosphate  (cytosol)
   Genes: 1590_._224_._peg_._2856

5. N-Acetyl-D-glucosamine 6-phosphate 2-epimerase (rxn01506_c), EC 5.1.3.9
   N-Acetyl-D-glucosamine 6-phosphate <-> N-Acetylmannosamine 6-phosphate  (cytosol)
   Genes: 1590_._224_._peg_._2168

6. ATP:N-acyl-D-mannosamine 6-phosphotransferase (rxn01951_c), EC 2.7.1.60
   ATP + N-Acetyl-D-mannosamine <-> ADP + H+ + N-Acetylmannosamine 6-phosphate  (cytosol)
   Genes: 1590_._224_._peg_._3196

7. UDP-N-acetylmuramate:NADP+ oxidoreductase (rxn02285_c), EC 1.1.1.158, 1.3.1.98
   NADP + UDP-MurNAc <-> NADPH + H+ + UDP-N-acetylglucosamine enolpyruvate  (cytosol)
   Genes: 1590_._224_._peg_._2862

8. Phosphoenolpyruvate:UDP-N-acetyl-D-glucosamine 1-carboxyvinyl-transferase (rxn00461_c), EC 2.5.1.7
   UDP-N-acetylglucosamine + Phosphoenolpyruvate <-> Phosphate + UDP-N-acetylglucosamine enolpyruvate  (cytosol)
   Genes: 1590_._224_._peg_._2637 or 1590_._224_._peg_._495

9. Acetyl-CoA:D-glucosamine-1-phosphate N-acetyltransferase (rxn03638_c), EC 2.3.1.157
   Acetyl-CoA + D-Glucosamine1-phosphate -> CoA + H+ + N-Acetyl-D-glucosamine1-phosphate  (cytosol)
   Genes: 1590_._224_._peg_._513 and 1590_._224_._peg_._513

10. UTP:N-acetyl-alpha-D-glucosamine-1-phosphate uridylyltransferase (rxn00293_c), EC 2.7.7.23
   UTP + N-Acetyl-D-glucosamine1-phosphate <-> PPi + UDP-N-acetylglucosamine  (cytosol)
   Genes: (1590_._224_._peg_._513 and 1590_._224_._peg_._513) or (1590_._224_._peg_._2214 or 1590_._224_._peg_._605)

11. UDP-N-acetyl-D-glucosamine 2-epimerase (rxn00292_c), EC 3.2.1.183, 5.1.3.14
   H2O + UDP-N-acetylglucosamine -> UDP + N-Acetyl-D-mannosamine  (cytosol)
   Genes: 1590_._224_._peg_._341

12. UDP-N-acetyl-D-glucosamine 4-epimerase (rxn00295_c), EC 5.1.3.2, 5.1.3.7
   UDP-N-acetylglucosamine <-> UDP-N-acetyl-D-galactosamine  (cytosol)
   Genes: 1590_._224_._peg_._143 or 1590_._224_._peg_._2726 or 1590_._224_._peg_._698

13. UDP-N-acetyl-D-glucosamine 2-epimerase (rxn00297_c), EC 5.1.3.14
   UDP-N-acetylglucosamine <-> UDP-N-acetyl-D-mannosamine  (cytosol)
   Genes: 1590_._224_._peg_._341

14. ATP:D-galacturonate 1-phosphotransferase (rxn01455_c), EC 2.7.1.44
   ATP + D-Galacturonate <-> ADP + H+ + D-Galacturonate 1-phosphate  (cytosol)
   Genes: 1590_._224_._peg_._1210